One subsystem of Path2Models BMID000000141265, a genome-scale metabolic model of Geobacillus sp. (strain Y412MC10): 2 reactions and 1 gene.
The model assigns no subsystems; reactions are grouped by the KEGG pathway of their KEGG reaction, so a group may be only a fragment of its pathway. Arrows are two-way because the pipeline did not curate directions.

- H(+) + UDP + beta-D-GalNAc-(1->4)-[alpha-Neu5Ac-(2->3)]-beta-D-Gal-(1->4)-beta-D-Glc-(1<->1')-Cer ⇌ UDP-N-acetyl-alpha-D-galactosamine + alpha-N-acetylneuraminyl-(2->3)-alpha-D-galactosyl-(1->4)-beta-D-glucosyl-(1<->1)-ceramide in the intracellular. (N-Acetylneuraminyl)-galactosylglucosylceramide N-acetylgalactosaminyltransferase (EC 2.4.1.165, 2.4.1.92), encoded by GYMC10_3181.
- H2O + beta-D-GalNAc-(1->4)-[alpha-Neu5Ac-(2->3)]-beta-D-Gal-(1->4)-beta-D-Glc-(1<->1')-Cer ⇌ N-acetyl-D-galactosamine + alpha-N-acetylneuraminyl-(2->3)-alpha-D-galactosyl-(1->4)-beta-D-glucosyl-(1<->1)-ceramide in the intracellular. N-Acetyl-D-galactosaminyl-(N-acetylneuraminyl)-D-galactosyl-D- glucosylceramide N-acetylhexosaminohydrolase (EC 3.2.1.52), encoded by GYMC10_3181.

Subsystem: Glycosphingolipid biosynthesis - ganglio series